Reactions with no subsystem in Clostridium ljungdahlii DSM 13528
Subsystem of Clostridium ljungdahlii DSM 13528 (matthiaskoenig/cy3sbml), a genome-scale metabolic model of Clostridium ljungdahlii DSM 13528. It holds 58 reactions and 59 genes.

- H2O + O-Phospho-4-hydroxy-L-threonine -> 4-Hydroxy-L-threonine + Phosphate in the cytosol. 4-Hydroxy-L-threonine synthase (EC 4.2.3, 4.2.3.1), encoded by CLJU_RS19875 or CLJU_RS16355.
- (S)-2-Acetolactate + H+ -> R Acetoin + CO2 in the cytosol. Acetolactate decarboxylase (EC 4.1.1.5), encoded by CLJU_RS04120.
- R R 2 3 Butanediol + NAD+ <-> R Acetoin + H+ + NADH in the cytosol. R R  butanediol dehydrogenase (EC 1.1.1.4), encoded by CLJU_RS11425.
- Adenosine + H2O + H+ -> Inosine + Ammonium in the cytosol. Adenosine deaminase (EC 3.5.4.4), encoded by CLJU_RS13960.
- Inosine + Phosphate <-> Hypoxanthine + Alpha-D-Ribose 1-phosphate in the cytosol. Purine-nucleoside phosphorylase (Inosine) (EC 2.4.2.1, 2.4.2.15), encoded by CLJU_RS10190.
- Deoxyinosine + Phosphate <-> 2-Deoxy-D-ribose 1-phosphate + Hypoxanthine in the cytosol. Purine-nucleoside phosphorylase (Deoxyinosine) (EC 2.4.2.1, 2.4.2.4), encoded by CLJU_RS10190.
- 2-Deoxy-D-ribose 1-phosphate <-> 2-Deoxy-D-ribose 5-phosphate in the cytosol. Phosphopentomutase 2 (deoxyribose) (EC 5.4.2.7), encoded by CLJU_RS08920.
- Deoxyadenosine + Phosphate <-> 2-Deoxy-D-ribose 1-phosphate + Adenine in the cytosol. Purine-nucleoside phosphorylase (Deoxyadenosine) (EC 2.4.2.1), encoded by CLJU_RS10190.
- Deoxyguanosine + Phosphate <-> 2-Deoxy-D-ribose 1-phosphate + Guanine in the cytosol. Purine-nucleoside phosphorylase (Deoxyguanosine) (EC 2.4.2.1, 2.4.2.4), encoded by CLJU_RS10190.
- Guanosine + Phosphate <-> Guanine + Alpha-D-Ribose 1-phosphate in the cytosol. Purine-nucleoside phosphorylase (Guanosine) (EC 2.4.2.1, 2.4.2.15), encoded by CLJU_RS10190.
- Phosphate + N Ribosylnicotinamide <-> H+ + Nicotinamide + Alpha-D-Ribose 1-phosphate in the cytosol. Purine nucleoside phosphorylase (EC 2.4.2, 2.4.2.1), encoded by CLJU_RS10190.
- Phosphate + Xanthosine <-> Alpha-D-Ribose 1-phosphate + Xanthine in the cytosol. Purine-nucleoside phosphorylase (Xanthosine) (EC 2.4.2.-, 2.4.2.1), encoded by CLJU_RS10190.
- 5-Phospho-alpha-D-ribose 1-diphosphate + Xanthine -> Diphosphate + Xanthosine 5'-phosphate in the cytosol. Xanthine phosphoribosyltransferase (EC 2.4.2.22, 2.4.2.8), encoded by CLJU_RS07410.
- Butanol + NADP+ -> Butanal + H+ + NADPH in the cytosol. Alcohol dehydrogenase (butanol) NADP depnedent (EC 1.1.1, 1.1.1.-, 1.1.1.1), encoded by CLJU_RS12255 or CLJU_RS19680.
- L-Arabinose + H+ + NADPH -> L Arabinitol + NADP+ in the cytosol. Arabinose reductase (EC 1.1.1.2, 1.1.1.21), encoded by CLJU_RS08755.
- ADP [cytosol] + 4 H+ [extracellular space] + Phosphate [cytosol] <-> ATP [cytosol] + H2O [cytosol] + 3 H+ [cytosol]. ATP synthase (four protons for one ATP) (EC 3.6.3.14), encoded by CLJU_RS01190 and CLJU_RS01180 and CLJU_RS01175 and CLJU_RS01185 and atpC [CLJU_RS01195] and CLJU_RS01165 and CLJU_RS01160 and CLJU_RS01170 and CLJU_RS01155.
- Carbon monoxide [cytosol] <-> Carbon monoxide [extracellular space]. CO transporter via diffusion, no gene assigned.
- Cytidine + H2O + H+ -> Ammonium + Uridine in the cytosol. Cytidine deaminase (EC 3.5.4.5), encoded by CLJU_RS08905.
- ATP + CMP <-> ADP + CDP in the cytosol. Cytidylate kinase (CMP) (EC 2.7.4.14, 2.7.4.25), encoded by CLJU_RS10470.
- CDP + Reduced thioredoxin -> DCDP + H2O + Oxidized thioredoxin in the cytosol. Ribonucleoside-diphosphate reductase (CDP) (EC 1.17.4.1), encoded by CLJU_RS03365.
- ATP + DCMP <-> ADP + DCDP in the cytosol. Cytidylate kinase (dCMP) (EC 2.7.4.13, 2.7.4.14, 2.7.4.25), encoded by CLJU_RS10470.
- Deoxyadenosine + H2O + H+ -> Deoxyinosine + Ammonium in the cytosol. Deoxyadenosine deaminase (EC 3.5.4.4), encoded by CLJU_RS13960.
- Deoxycytidine + H2O + H+ -> Deoxyuridine + Ammonium in the cytosol. Deoxycytidine deaminase (EC 3.5.4.5), encoded by CLJU_RS08905.
- ATP + CoA + Tetradecanoate (n-C14:0) <-> AMP + Diphosphate + Tetradecanoyl-CoA (n-C14:0CoA) in the cytosol. Fatty acid  CoA ligase  tetradecanoate, encoded by CLJU_RS19395.
- Sedoheptulose 1,7-bisphosphate <-> Dihydroxyacetone phosphate + D-Erythrose 4-phosphate in the cytosol. Sedoheptulose 1,7-bisphosphate D-glyceraldehyde-3-phosphate-lyase (EC 4.1.2, 4.1.2.13), encoded by CLJU_RS00320.
- Dihydroxyacetone phosphate -> Methylglyoxal + Phosphate in the cytosol. Methylglyoxal synthase (EC 4.2.3.3), encoded by CLJU_RS03595.
- Ferredoxin (reduced form 4:2) + H+ + NADH + 2 NADP+ <-> Ferredoxin (oxidized form 4:2) + NAD+ + 2 NADPH in the cytosol. Ferredoxin : nadp reductase, encoded by CLJU_RS18335.
- Ferredoxin (reduced form 4:2) [cytosol] + 3 H+ [cytosol] + NAD+ [cytosol] <-> Ferredoxin (oxidized form 4:2) [cytosol] + 2 H+ [extracellular space] + NADH [cytosol]. Ferredoxin:NAD oxidoreductase ( 2 protons traslocation), encoded by CLJU_RS05585 and CLJU_RS05570 and CLJU_RS05590 and CLJU_RS05595 and CLJU_RS05575 and CLJU_RS05580.
- D-Galactarate -> 5-Dehydro-4-deoxy-D-glucarate + H2O in the cytosol. Galactarate dehydratase (EC 4.2.1.42), encoded by garD [CLJU_RS13880].
- L-Serine + 5,6,7,8-Tetrahydrofolate <-> Glycine + H2O + 5,10-Methylenetetrahydrofolate in the cytosol. Glycine hydroxymethyltransferase, reversible (EC 2.1.2.1), encoded by CLJU_RS05640.
- 0.000223 10-Formyltetrahydrofolate [cytosol] + 0.000223 5-Methyltetrahydrofolate [cytosol] + 0.000279 Acetyl-CoA [cytosol] + 0.000223 Adenosylcobalamin [cytosol] + 0.385133 L-Alanine [cytosol] + 0.000223 S-Adenosyl-L-methionine [cytosol] + 0.221767 L-Arginine [cytosol] + 0.180728 L-Asparagine [cytosol] + 0.180728 L-Aspartate [cytosol] + 46.719 ATP [cytosol] + 2e-06 Biotin [cytosol] + 0.005098 Calcium [cytosol] + 0.000223 Chorismate [cytosol] + 0.005098 Chloride [cytosol] + 0.002669 Cardiolipin (tetratetradecanoyl, n-C14:0) [cytosol] + 0.008057 Cardiolipin (tetrahexadecanoyl, n-C16:0) [cytosol] + 0.011798 Cardiolipin (tetrahexadec-9-enoyl, n-C16:1) [cytosol] + 0.000471 Cardiolipin (tetraoctadec-11-enoyl, n-C18:1) [cytosol] + 0.000167 CoA [cytosol] + 2.5e-05 Co2+ [cytosol] + 0.040484 CTP [cytosol] + 0.000694 Cu2+ [cytosol] + 0.068661 L-Cysteine [cytosol] + 0.029167 DATP [cytosol] + 0.013104 DCTP [cytosol] + 0.013104 DGTP [cytosol] + 0.029167 DTTP [cytosol] + 0.000223 FAD [cytosol] + 0.013822 Fe2+ [cytosol] + 0.197302 L-Glutamine [cytosol] + 0.197302 L-Glutamate [cytosol] + 0.459319 Glycine [cytosol] + 0.065225 GTP [cytosol] + 42.656 H2O [cytosol] + 0.071028 L-Histidine [cytosol] + 0.217821 L-Isoleucine [cytosol] + 0.191179 Potassium [cytosol] + 0.337781 L-Leucine [cytosol] + 0.257282 L-Lysine [cytosol] + 3.1e-05 Malonyl-CoA [cytosol] + 0.115224 L-Methionine [cytosol] + 0.008496 Magnesium [cytosol] + 0.000223 5,10-Methylenetetrahydrofolate [cytosol] + 0.000677 Mn2+ [cytosol] + 7e-06 Molybdate [cytosol] + 0.006457 Two linked disacharide tetrapeptide murein units (uncrosslinked, middle of chain) [extracellular space] + 0.006538 Two disacharide linked murein units, tetrapeptide corsslinked tetrapeptide (A2pm->D-ala) (middle of chain) [extracellular space] + 0.000807 Three disacharide linked murein units (tetrapeptide crosslinked tetrapeptide (A2pm->D-ala) & tetrapeptide corsslinked tetrapeptide (A2pm->D-ala)) (middle of chain) [extracellular space] + 0.001787 NAD+ [cytosol] + 4.5e-05 NADH [cytosol] + 0.000112 NADP+ [cytosol] + 0.000335 NADPH [cytosol] + 0.012745 Ammonium [cytosol] + 0.000316 Nickel [cytosol] + 0.040045 Phosphatidylethanolamine (ditetradecanoyl, n-C14:0) [cytosol] + 0.120861 Phosphatidylethanolamine (dihexadecanoyl, n-C16:0) [cytosol] + 0.176979 Phosphatidylethanolamine (dihexadec-9enoyl, n-C16:1) [cytosol] + 0.00707 Phosphatidylethanolamine (dioctadec-11-enoyl, n-C18:1) [cytosol] + 0.00961 Phosphatidylglycerol (ditetradecanoyl, n-C14:0) [cytosol] + 0.029005 Phosphatidylglycerol (dihexadecanoyl, n-C16:0) [cytosol] + 0.042474 Phosphatidylglycerol (dihexadec-9-enoyl, n-C16:1) [cytosol] + 0.001696 Phosphatidylglycerol (dioctadec-11-enoyl, n-C18:1) [cytosol] + 0.1389 L-Phenylalanine [cytosol] + 0.165733 L-Proline [cytosol] + 0.000223 Pyridoxal 5'-phosphate [cytosol] + 0.000223 Riboflavin [cytosol] + 0.161787 L-Serine [cytosol] + 0.004248 Sulfate [cytosol] + 0.015433 Glycerol teichoic acid (n=25), unlinked, D-ala (specific CL) [cytosol] + 0.000223 5,6,7,8-Tetrahydrofolate [cytosol] + 0.000223 Thiamine diphosphate [cytosol] + 0.190199 L-Threonine [cytosol] + 0.042617 L-Tryptophan [cytosol] + 0.103386 L-Tyrosine [cytosol] + 5.5e-05 Undecaprenyl diphosphate [cytosol] + 0.043698 UTP [cytosol] + 0.317261 L-Valine [cytosol] + 0.000333 Zinc [cytosol] -> 46.666 ADP [cytosol] + 46.666 H+ [cytosol] + 46.6618 Phosphate [cytosol] + 0.286968 Diphosphate [cytosol]. Clostridium ljungdahlii biomass objective function (iAF1xxx) - WT - with 46.666 GAM estimate, no gene assigned.
- DUMP + 5,10-Methylenetetrahydrofolate -> 7,8-Dihydrofolate + DTMP in the cytosol. Thymidylate synthase (EC 2.1.1.45), no gene assigned.
- ATP + DTMP <-> ADP + DTDP in the cytosol. DTMP kinase (EC 2.7.4.12, 2.7.4.13, 2.7.4.9), encoded by CLJU_RS00680.
- D-Glucarate -> 5-Dehydro-4-deoxy-D-glucarate + H2O in the cytosol. Glucarate dehydratase (EC 4.2.1.40), encoded by CLJU_RS13910 or gudD [CLJU_RS13895].
- Sn-Glycero-3-phosphocholine + H2O -> Choline + Glycerol 3-phosphate + H+ in the cytosol. Glycerophosphodiester phosphodiesterase (Glycerophosphocholine) (EC 3.1.4.2, 3.1.4.46), encoded by CLJU_c21800.
- Sn-Glycero-3-phosphoethanolamine + H2O -> Ethanolamine + Glycerol 3-phosphate + H+ in the cytosol. Glycerophosphodiester phosphodiesterase (Glycerophosphoethanolamine) (EC 3.1.4.2, 3.1.4.46), encoded by CLJU_c21800.
- Glycerophosphoglycerol + H2O -> Glycerol 3-phosphate + Glycerol + H+ in the cytosol. Glycerophosphodiester phosphodiesterase (Glycerophosphoglycerol) (EC 3.1.4.46), encoded by CLJU_c21800.
- GTP + 3 H2O -> 2 5 Diamino 6 hydroxy 4 5 phosphoribosylamino pyrimidine + Formate + 2 H+ + Diphosphate in the cytosol. GTP cyclohydrolase II, encoded by CLJU_RS10830.
- D-Lactate + NAD+ <-> H+ + NADH + Pyruvate in the cytosol. D-lactate dehydrogenase (EC 1.1.1.28), encoded by CLJU_RS15865.
- 16 ATP + 4 Ferredoxin (reduced form 4:2) + 16 H2O + Nitrogen -> 16 ADP + 4 Ferredoxin (oxidized form 4:2) + H2 + 6 H+ + 2 Ammonium + 16 Phosphate in the cytosol. Nitrogenase, encoded by (nifH [CLJU_RS02400] or nifH [CLJU_RS11570]) and (CLJU_RS11565 or CLJU_RS02415) and (CLJU_RS02420 or CLJU_RS11560).
- H+ + Precorrin 8 -> Hydrogenobyrinate in the cytosol. Precorrin-8X methylmutase (EC 5.4.99.61), encoded by cbiC [CLJU_RS15735].
- ATP [cytosol] + H2O [cytosol] + Phosphate [extracellular space] -> ADP [cytosol] + H+ [cytosol] + 2 Phosphate [cytosol]. Phosphate transport via ABC system (EC 3.6.3.27), encoded by pstB [CLJU_RS06095].
- H2O + Diphosphate -> H+ + 2 Phosphate in the cytosol. Inorganic diphosphatase (EC 3.6.1.1), encoded by CLJU_RS05135.
- Phosphate + Propanoyl-CoA -> CoA + Propanoyl phosphate in the cytosol. Phosphate acetyltransferase (EC 2.3.1.222, 2.3.1.8), encoded by CLJU_RS06260.
- ADP + Propanoyl phosphate <-> ATP + Propionate (n-C3:0) in the cytosol. Propionate kinase (EC 2.7.2.15), encoded by CLJU_RS06265.
- ATP + Pyridoxine -> ADP + H+ + Pyridoxine 5'-phosphate in the cytosol. Pyridoxine kinase (EC 2.7.1.35), no gene assigned.
- GDP + Reduced thioredoxin -> DGDP + H2O + Oxidized thioredoxin in the cytosol. Ribonucleoside-diphosphate reductase (GDP) (EC 1.17.4.1), encoded by CLJU_RS03365.
- Reduced thioredoxin + UDP -> DUDP + H2O + Oxidized thioredoxin in the cytosol. Ribonucleoside-diphosphate reductase (UDP) (EC 1.17.4.1), encoded by CLJU_RS03365.
- ATP + Reduced thioredoxin -> DATP + H2O + Oxidized thioredoxin in the cytosol. Ribonucleoside triphosphate reductase  ATP (EC 1.17.4.2), encoded by CLJU_RS00895.
- DATP + GMP <-> DADP + GDP in the cytosol. Guanylate kinase  GMPdATP (EC 2.7.4.8), encoded by CLJU_RS06145.
- GTP + Reduced thioredoxin -> DGTP + H2O + Oxidized thioredoxin in the cytosol. Ribonucleoside triphosphate reductase  GTP (EC 1.17.4.2), encoded by CLJU_RS00895.
- CTP + Reduced thioredoxin -> DCTP + H2O + Oxidized thioredoxin in the cytosol. Ribonucleoside triphosphate reductase  CTP (EC 1.17.4.2), encoded by CLJU_RS00895.
- Reduced thioredoxin + UTP -> DUTP + H2O + Oxidized thioredoxin in the cytosol. Ribonucleoside triphosphate reductase  UTP (EC 1.17.4.2), encoded by CLJU_RS00895.
- 2 H+ + 2 Superoxide anion -> Hydrogen peroxide + O2 in the cytosol. Superoxide dismutase (EC 1.15.1.1), encoded by CLJU_RS14690.
- 3 Ferredoxin (reduced form 4:2) + 8 H+ + Sulfite -> 3 Ferredoxin (oxidized form 4:2) + 3 H2O + Hydrogen sulfide in the cytosol. Sulfite reductase (ferredoxin dependent), encoded by CLJU_RS12550 and CLJU_RS12555.
- H2O + Thiamin -> 4-Amino-5-hydroxymethyl-2-methylpyrimidine + 4-Methyl-5-(2-hydroxyethyl)-thiazole + H+ in the cytosol. Thiaminase (EC 3.5.99.2), encoded by CLJU_RS12520.
- UDPgalactose -> UDP-D-galacto-1,4-furanose in the cytosol. UDPgalactopyranose mutase (EC 5.4.99.9), encoded by CLJU_RS16525.
- D-Glucose <-> D-Fructose in the cytosol. Xylose isomerase (EC 5.3.1.5), encoded by CLJU_RS08960.